GCA_000165735.1 (dienerlab/2026_strain_course): staphylopine biosynthesis
Organism: an organism or community that the file does not name
5 reactions and 3 genes.

- L-Glutamine <-> D-Glutamine in the cytosol. glutamine racemase (EC 5.1.1.10, 5.1.1.1), encoded by GL538187_1_14 or GL538208_1_525 or GL538208_1_68. KEGG R00579; MetaNetX MNXR106589.
- L-Serine <-> D-Serine in the cytosol. serine racemase (EC 5.1.1.10, 5.1.1.1), encoded by GL538187_1_14 or GL538208_1_525 or GL538208_1_68. KEGG R00589; MetaNetX MNXR104348.
- Ornithine <-> D-Ornithine in the cytosol. ornithine racemase (EC 5.1.1.10, 5.1.1.1), encoded by GL538187_1_14 or GL538208_1_525 or GL538208_1_68. KEGG R00672; MetaNetX MNXR106636.
- L-Cysteine <-> D-Cysteine in the cytosol. 2-Amino-3-mercaptopropionic acid racemase (EC 5.1.1.10, 5.1.1.1), encoded by GL538187_1_14 or GL538208_1_525 or GL538208_1_68. KEGG R00903; MetaNetX MNXR106740.
- L-Amino acid <-> D-Amino acid in the cytosol. amino-acid racemase (EC 5.1.1.10, 5.1.1.1), encoded by GL538187_1_14 or GL538208_1_525 or GL538208_1_68. KEGG R01265; MetaNetX MNXR106895.